# Aminoacyl-tRNA biosynthesis - Rhodococcus sp. DN22
KEGG pathway rhoo00970
Organism: Rhodococcus sp. DN22 (Prokaryotes > Bacteria > Actinomycetota > Rhodococcus)
Projected from a reference pathway through KEGG orthologs, so not all of it need apply to this organism.
Only part of this genome's gene assignments is listed here.
Class: Genetic Information Processing > Translation

## Reactions
  L-Tyrosine => L-Tyrosyl-tRNA(Tyr). ATP + L-Tyrosine + tRNA(Tyr) <=> AMP + Diphosphate + L-Tyrosyl-tRNA(Tyr) (R02918, EC 6.1.1.1). Catalysed by tyrosyl-tRNA synthetase: tyrS (RA302_15545).
  L-Alanine => L-Alanyl-tRNA. ATP + L-Alanine + tRNA(Ala) <=> AMP + Diphosphate + L-Alanyl-tRNA (R03038, EC 6.1.1.7). Catalysed by alanyl-tRNA synthetase: alaS (RA302_14110).
  L-Arginine => L-Arginyl-tRNA(Arg). ATP + L-Arginine + tRNA(Arg) <=> AMP + Diphosphate + L-Arginyl-tRNA(Arg) (R03646, EC 6.1.1.19). Catalysed by arginyl-tRNA synthetase: argS (RA302_18980).
  L-Asparaginyl-tRNA(Asn) => L-Aspartyl-tRNA(Asn). L-Asparaginyl-tRNA(Asn) + L-Glutamate + Orthophosphate + ADP <=> L-Aspartyl-tRNA(Asn) + L-Glutamine + ATP + H2O (R04212, EC 6.3.5.6). Catalysed by aspartyl-tRNA(Asn)/glutamyl-tRNA(Gln) amidotransferase subunit B: gatB (RA302_11600); aspartyl-tRNA(Asn)/glutamyl-tRNA(Gln) amidotransferase subunit C: gatC (RA302_11565).
  L-Cysteine => L-Cysteinyl-tRNA(Cys). ATP + L-Cysteine + tRNA(Cys) <=> AMP + Diphosphate + L-Cysteinyl-tRNA(Cys) (R03650, EC 6.1.1.16). Catalysed by cysteinyl-tRNA synthetase: cysS (RA302_03690).
  Glutaminyl-tRNA => L-Glutamyl-tRNA(Gln). Glutaminyl-tRNA + L-Glutamate + Orthophosphate + ADP <=> L-Glutamyl-tRNA(Gln) + L-Glutamine + ATP + H2O (R03905, EC 6.3.5.7). Catalysed by aspartyl-tRNA(Asn)/glutamyl-tRNA(Gln) amidotransferase subunit B: gatB; aspartyl-tRNA(Asn)/glutamyl-tRNA(Gln) amidotransferase subunit C: gatC.
  Glycine => Glycyl-tRNA(Gly). ATP + Glycine + tRNA(Gly) <=> AMP + Diphosphate + Glycyl-tRNA(Gly) (R03654, EC 6.1.1.14). Catalysed by glycyl-tRNA synthetase: RA302_17775.
  L-Histidine => L-Histidyl-tRNA(His). ATP + L-Histidine + tRNA(His) <=> AMP + Diphosphate + L-Histidyl-tRNA(His) (R03655, EC 6.1.1.21). Catalysed by histidyl-tRNA synthetase: hisS (RA302_13855).
  L-Isoleucine => L-Isoleucyl-tRNA(Ile). ATP + L-Isoleucine + tRNA(Ile) <=> AMP + Diphosphate + L-Isoleucyl-tRNA(Ile) (R03656, EC 6.1.1.5). Catalysed by isoleucyl-tRNA synthetase: ileS (RA302_16940).
  L-Leucine => L-Leucyl-tRNA. ATP + L-Leucine + tRNA(Leu) <=> AMP + Diphosphate + L-Leucyl-tRNA (R03657, EC 6.1.1.4). Catalysed by leucyl-tRNA synthetase: leuS (RA302_29845).
  L-Lysine => L-Lysyl-tRNA. ATP + L-Lysine + tRNA(Lys) <=> AMP + Diphosphate + L-Lysyl-tRNA (R03658, EC 6.1.1.6). Catalysed by lysyl-tRNA synthetase, class II: lysX (RA302_00400), lysS (RA302_03450).
  L-Methionine => L-Methionyl-tRNA. ATP + L-Methionine + tRNA(Met) <=> AMP + Diphosphate + L-Methionyl-tRNA (R03659, EC 6.1.1.10). Catalysed by methionyl-tRNA synthetase: metG (RA302_21260).
  L-Phenylalanine => L-Phenylalanyl-tRNA(Phe). ATP + L-Phenylalanine + tRNA(Phe) <=> AMP + Diphosphate + L-Phenylalanyl-tRNA(Phe) (R03660, EC 6.1.1.20). Catalysed by phenylalanyl-tRNA synthetase alpha chain: pheS (RA302_15650); phenylalanyl-tRNA synthetase beta chain: pheT (RA302_15645).
  L-Serine => L-Seryl-tRNA(Ser). ATP + L-Serine + tRNA(Ser) <=> AMP + Diphosphate + L-Seryl-tRNA(Ser) (R03662, EC 6.1.1.11). Catalysed by seryl-tRNA synthetase: serS (RA302_01050).
  L-Threonine => L-Threonyl-tRNA(Thr). ATP + L-Threonine + tRNA(Thr) <=> AMP + Diphosphate + L-Threonyl-tRNA(Thr) (R03663, EC 6.1.1.3). Catalysed by threonyl-tRNA synthetase: thrS (RA302_04050), thrS (RA302_13690).
  L-Tryptophan => L-Tryptophanyl-tRNA(Trp). ATP + L-Tryptophan + tRNA(Trp) <=> AMP + Diphosphate + L-Tryptophanyl-tRNA(Trp) (R03664, EC 6.1.1.2). Catalysed by tryptophanyl-tRNA synthetase: trpS (RA302_10030), trpS (RA302_31010).
  L-Aspartate => L-Aspartyl-tRNA(Asp). tRNA(Asp) + L-Aspartate + ATP <=> L-Aspartyl-tRNA(Asp) + Diphosphate + AMP (R05577, EC 6.1.1.12). Catalysed by aspartyl-tRNA synthetase: aspS (RA302_14085).
  L-Glutamate => L-Glutamyl-tRNA(Glu). tRNA(Glu) + L-Glutamate + ATP <=> L-Glutamyl-tRNA(Glu) + Diphosphate + AMP (R05578, EC 6.1.1.17). Catalysed by glutamyl-tRNA synthetase: gluQRS (RA302_01920), gltX (RA302_11670).
  L-Serine => L-Seryl-tRNA(Sec). ATP + L-Serine + tRNA(Sec) <=> AMP + Diphosphate + L-Seryl-tRNA(Sec) (R08218, EC 6.1.1.11). Catalysed by seryl-tRNA synthetase: serS.

## Other genes on the map
  RA302_23360: tRNA-Asp [K14221]
  RA302_19100: tRNA-Cys [K14222]
  RA302_20495: tRNA-His [K14226]
